One subsystem of AGORA2 Salmonella enterica subsp houtenae str ATCC BAA 1581, a genome-scale metabolic model of Salmonella enterica subsp houtenae str ATCC BAA 1581, version 2.01: 212 reactions and 117 genes.

- ATP + H2O => ADP + H+ + phosphate in the cytosol. Demand for ATP, Cytosolic, no gene assigned. MetaNetX MNXR892.
- => DNA replication in the cytosol. DNA replication, encoded by unknown genes and SEHO0A_RS11925 and (SEHO0A_RS17585 or WP_001281275.1) and SEHO0A_RS09710 and unknown gene and SEHO0A_RS09005 and (SEHO0A_RS27795 or WP_000019167.1 or SEHO0A_RS28255 or SEHO0A_RS25945 or WP_001276133.1) and SEHO0A_RS08030 and unknown gene and SEHO0A_RS24025 and (WP_000918871.1 or WP_001664765.1 or WP_001122996.1 or SEHO0A_RS21410) and unknown gene and (WP_000072045.1 or SEHO0A_RS24015) and SEHO0A_RS21255 and SEHO0A_RS24600 and (WP_000513590.1 or SEHO0A_RS14495) and SEHO0A_RS18320 and SEHO0A_RS25360 and unknown genes and SEHO0A_RS21210 and SEHO0A_RS24030.
- => Protein biosynthesis in the cytosol. Protein biosynthesis, encoded by SEHO0A_RS09720 and SEHO0A_RS11845 and SEHO0A_RS22355 and SEHO0A_RS23600 and SEHO0A_RS22000 and SEHO0A_RS22460 and SEHO0A_RS18760 and SEHO0A_RS12600 and SEHO0A_RS22420 and SEHO0A_RS20480 and SEHO0A_RS13110 and SEHO0A_RS22325 and SEHO0A_RS08055 and SEHO0A_RS22425 and SEHO0A_RS15505 and SEHO0A_RS22345 and SEHO0A_RS06240 and SEHO0A_RS19200 and SEHO0A_RS22415 and SEHO0A_RS12615 and SEHO0A_RS07955 and SEHO0A_RS22335 and unknown gene and SEHO0A_RS23285 and SEHO0A_RS22380 and SEHO0A_RS22350 and (SEHO0A_RS27210 or SEHO0A_RS22620) and (SEHO0A_RS11345 or SEHO0A_RS18255) and SEHO0A_RS04720 and SEHO0A_RS12595 and SEHO0A_RS26665 and unknown gene and SEHO0A_RS26660 and SEHO0A_RS25565 and (SEHO0A_RS22280 or WP_001285163.1) and SEHO0A_RS19185 and SEHO0A_RS23605 and SEHO0A_RS11185 and SEHO0A_RS07215 and SEHO0A_RS15455 and SEHO0A_RS22370 and unknown gene and SEHO0A_RS22465 and SEHO0A_RS19535 and SEHO0A_RS22340 and SEHO0A_RS25575 and SEHO0A_RS16825 and SEHO0A_RS22310 and SEHO0A_RS22375 and SEHO0A_RS22405 and SEHO0A_RS21815 and SEHO0A_RS22430 and SEHO0A_RS24035 and SEHO0A_RS23290 and SEHO0A_RS11000 and SEHO0A_RS22320 and SEHO0A_RS06295 and SEHO0A_RS25570 and SEHO0A_RS22395 and SEHO0A_RS22005 and SEHO0A_RS26995 and SEHO0A_RS26670 and (SEHO0A_RS06300 or SEHO0A_RS04855) and unknown gene and SEHO0A_RS12605 and SEHO0A_RS22385 and SEHO0A_RS22410 and SEHO0A_RS09165 and SEHO0A_RS22400 and (SEHO0A_RS08945 or SEHO0A_RS25365) and SEHO0A_RS22360 and SEHO0A_RS06305 and SEHO0A_RS21405 and SEHO0A_RS12610 and SEHO0A_RS06230 and SEHO0A_RS22365 and SEHO0A_RS22390.
- => RNA transcription in the cytosol. RNA transcription, encoded by (SEHO0A_RS21415 or WP_001120168.1) and unknown gene and SEHO0A_RS06010 and SEHO0A_RS18060 and (WP_001031040.1 or SEHO0A_RS21740) and SEHO0A_RS22315 and (WP_000239725.1 or SEHO0A_RS06410) and SEHO0A_RS25580 and SEHO0A_RS21360 and unknown gene and SEHO0A_RS19190 and unknown gene and SEHO0A_RS25585.
Boundary reactions, cytosol, leaves the system: 4-Hydroxy-benzyl alcohol; 5-deoxyribose; 5-Methylthio-D-ribose; S-Adenosyl-4-methylthio-2-oxobutanoate; Hydroquinone; Sodium; Biotin; 5-Deoxyadenosine; [ThiS protein].
Boundary reactions, cytosol, both ways: 4,5-dihydroxy-2,3-pentanedione; Produced biomass; Peptidoglycan polymer (n-1 subunits); 5,6-Dimethylbenzimidazole; Sulfur; Thiocarboxy-[ThiS protein].
Boundary reactions, extracellular space, both ways: (S)-propane-1,2-diol; 1,5-Diaminopentane; 2-Dehydro-3-deoxy-D-gluconate; 2-Demethylmenaquinone 8; (3,4-dihydroxyphenyl)acetate; L-dopa; 3-Hydroxyphenylacetate; 4-Aminobutanoate; 5-Aminosalicylic Acid (Mesalamine); 5-Fluorouracil; 7-Aminoclonazepam; chenodeoxycholate; Acetate; N-Acetyl-5-Aminosalicylic Acid; Acetaldehyde; N-acetyl-D-glucosamine; N-Acetylisoniazid; N-acetylneuraminate; Adenine; Adenosylcobalamin; 2-Oxoglutarate; D-alanine; L-alanine; L-alanyl-L-aspartate; L-alanyl-L-glutamine; L-alanyl-L-glutamate; L-alanylglycine; L-alanyl-L-histidine; L-alanyl-L-leucine; L-alanyl-L-threonine; 7-Amino Nitrozepam; L-arabinose; Arabinotriose; Arbutin; L-arginine; L-aspartate; (R)-3-hydroxybutyrate; benzoate; Benzamide; calcium(2+); Cob(I)alamin; Cob(II)alamin; Cadmium; cellobiose; L-cysteinylglycine; Chloramphenicol; Cholate; Citrate; Chloride; Carbon dioxide; Co2+; L-Carnitine; cytosine; crotonobetaine; Cu2+; L-cysteine; Clonazepam; deoxycholic acid; Gemcitabine; 2,2-Difluorodeoxyuridine; glycochenodeoxycholate; 5,6-Dihydro-5-fluorouracil; Dimethyl sulfide; Dimethyl sulfoxide; Dopamine; 2-deoxy-D-ribose; Ethanolamine; Ethanol; 5-Fluorocytosine; Fe2+; Fe3+; Ferrichrome; Formate; D-Fructose; L-Fucose 1-phosphate; L-fucose; Fumarate; D-Glucose 6-phosphate; D-Galactose; galactitol; D-Galacturonate; D-Glucosamine; gamma-butyrobetaine; glycolaldehyde; glycocholate; D-glucose; D-gluconate; D-glucuronate; L-glutamine; L-glutamate; Glycine; Glycyl-L-asparagine; Glycyl-L-aspartate; glycine betaine; Glycerol; Glycerol 3-phosphate; Gly-Cys; Glycyl-L-glutamine; Glycyl-L-glutamate; Glycylleucine; Glycyl-L-methionine; Glycylphenylalanine; Glycylproline; Glycyl-L-tyrosine; proton; Water; Hydrogen sulfide; Hexadecanoate (n-C16:0); Hg2+; L-histidine; Hypoxanthine; L-isoleucine; Isoniazid; potassium; D-lactate; L-lactate; L-leucine; L-lysine; L-malate; Maltose; Maltohexaose; maltotriose; D-Mannose; D-Mannose 6-phosphate; mannotriose (beta-1,4); Melibiose; methanol; D-Methionine; L-methionine; L-methionyl-L-alanine; L-methionine-R-sulfoxide; L-Methionine Sulfoxide; magnesium; Mn2+; D-Mannitol; Menaquinone 8; Sodium; Nitrosochloramphenicol; Ammonium; nickel; NMN; Nitrite; Nitrate; Nitrazepam, Benzalin, Neozepam; O2; Oxaloacetate; octadecanoate (n-C18:0); Ornithine; oxalate(2-); Lead.
Boundary reactions, extracellular space, both ways: p-Cresol; L-phenylalanine; Protoheme; hydrogenphosphate; Pimelate; (R)-Pantothenate; Propionate; Diphosphate; Phenylpropanoate; L-proline; Putrescine; Pyruvate; D-ribose; L-Rhamnose; Salicin; D-glucitol; selenate; selenite; D-serine; L-serine; Siroheme; sulfate; Spermidine; Succinate; Sucrose; Taurine; taurocholate; taurochenodeoxycholate; Taurodeoxycholic acid; Thiamin; L-threonine; trimethylamine; Trimethylamine N-oxide; Trehalose; L-tryptophan; thiosulfate(2-); tetradecanoate (n-C14:0); L-tyrosine; uracil; L-valine; Xanthine; aldehydo-D-xylose; Zinc.

Genes: SEHO0A_RS11925, SEHO0A_RS17585, WP_001281275.1, SEHO0A_RS09710, SEHO0A_RS09005, SEHO0A_RS27795, WP_000019167.1, SEHO0A_RS28255, SEHO0A_RS25945, WP_001276133.1, SEHO0A_RS08030, SEHO0A_RS24025, WP_000918871.1, WP_001664765.1, WP_001122996.1, SEHO0A_RS21410, WP_000072045.1, SEHO0A_RS24015, SEHO0A_RS21255, SEHO0A_RS24600, WP_000513590.1, SEHO0A_RS14495, SEHO0A_RS18320, SEHO0A_RS25360, SEHO0A_RS21210, SEHO0A_RS24030, SEHO0A_RS09720, SEHO0A_RS11845, SEHO0A_RS22355, SEHO0A_RS23600, SEHO0A_RS22000, SEHO0A_RS22460, SEHO0A_RS18760, SEHO0A_RS12600, SEHO0A_RS22420, SEHO0A_RS20480, SEHO0A_RS13110, SEHO0A_RS22325, SEHO0A_RS08055, SEHO0A_RS22425, SEHO0A_RS15505, SEHO0A_RS22345, SEHO0A_RS06240, SEHO0A_RS19200, SEHO0A_RS22415, SEHO0A_RS12615, SEHO0A_RS07955, SEHO0A_RS22335, SEHO0A_RS23285, SEHO0A_RS22380, SEHO0A_RS22350, SEHO0A_RS27210, SEHO0A_RS22620, SEHO0A_RS11345, SEHO0A_RS18255, SEHO0A_RS04720, SEHO0A_RS12595, SEHO0A_RS26665, SEHO0A_RS26660, SEHO0A_RS25565, SEHO0A_RS22280, WP_001285163.1, SEHO0A_RS19185, SEHO0A_RS23605, SEHO0A_RS11185, SEHO0A_RS07215, SEHO0A_RS15455, SEHO0A_RS22370, SEHO0A_RS22465, SEHO0A_RS19535, SEHO0A_RS22340, SEHO0A_RS25575, SEHO0A_RS16825, SEHO0A_RS22310, SEHO0A_RS22375, SEHO0A_RS22405, SEHO0A_RS21815, SEHO0A_RS22430, SEHO0A_RS24035, SEHO0A_RS23290, SEHO0A_RS11000, SEHO0A_RS22320, SEHO0A_RS06295, SEHO0A_RS25570, SEHO0A_RS22395, SEHO0A_RS22005, SEHO0A_RS26995, SEHO0A_RS26670, SEHO0A_RS06300, SEHO0A_RS04855, SEHO0A_RS12605, SEHO0A_RS22385, SEHO0A_RS22410, SEHO0A_RS09165, SEHO0A_RS22400, SEHO0A_RS08945, SEHO0A_RS25365, SEHO0A_RS22360, SEHO0A_RS06305, SEHO0A_RS21405, SEHO0A_RS12610, SEHO0A_RS06230, SEHO0A_RS22365, SEHO0A_RS22390, SEHO0A_RS21415, WP_001120168.1, SEHO0A_RS06010, SEHO0A_RS18060, WP_001031040.1, SEHO0A_RS21740, SEHO0A_RS22315, WP_000239725.1, SEHO0A_RS06410, SEHO0A_RS25580, SEHO0A_RS21360, SEHO0A_RS19190, SEHO0A_RS25585

Subsystem: Exchange/demand reaction